# Cardiolipin Biosynthesis CL(13:0/i-18:0/i-19:0/a-21:0) (SMP0198514)

Organism: Homo sapiens
Category: Metabolic

## Reactions among these elements
1. Dihydroxyacetone phosphate + NADH => Glycerol 3-phosphate + NAD; catalysed by Glycerol-3-phosphate dehydrogenase [NAD(+)], cytoplasmic (GPD1)

## Proteins
Glycerol-3-phosphate dehydrogenase [NAD(+)], cytoplasmic (GPD1, P21695); 1-Acyl-sn-glycerol-3-phosphate acyltransferase epsilon (AGPAT5, Q9NUQ2); Phosphatidate cytidylyltransferase 2 (CDS2, O95674); CDP-diacylglycerol--glycerol-3-phosphate 3-phosphatidyltransferase, mitochondrial (PGS1, Q32NB8); Phosphatidylglycerophosphatase and protein-tyrosine phosphatase 1 (PTPMT1, Q8WUK0); Cardiolipin synthase (CRLS1, Q9UJA2); Glycerol-3-phosphate acyltransferase

## Genes in the diagram
GPAM

## Metabolites
CDP-DG(i-19:0/a-21:0); Coenzyme A; Cytidine monophosphate; Cytidine triphosphate; Dihydroxyacetone phosphate; Glycerol 3-phosphate; Hydrogen Ion; Isooctadecanoyl-CoA; NAD; NADH; PG(16:0/16:0); Phosphate; Pyrophosphate; Tridecanoyl-CoA; Water

## Description
Cardiolipin (CL) is an important component of the inner mitochondrial membrane where it constitutes about 20% of the total lipid composition. It is essential for the optimal function of numerous enzymes that are involved in mitochondrial energy metabolism (Wikipedia). Cardiolipin biosynthesis occurs mainly in the mitochondria, but there also exists an alternative synthesis route for CDP-diacylglycerol that takes place in the endoplasmic reticulum. This second route may supplement this pathway. All membrane-localized enzymes are coloured dark green in the image. First, dihydroxyacetone phosphate (or glycerone phosphate) from glycolysis is used by the cytosolic enzyme glycerol-3-phosphate dehydrogenase [NAD(+)] to synthesize sn-glycerol 3-phosphate. Second, the mitochondrial outer membrane enzyme glycerol-3-phosphate acyltransferase esterifies an acyl-group to the sn-1 position of sn-glycerol 3-phosphate to form 1-acyl-sn-glycerol 3-phosphate (lysophosphatidic acid or LPA). Third, the enzyme 1-acyl-sn-glycerol-3-phosphate acyltransferase converts LPA into phosphatidic acid (PA or 1,2-diacyl-sn-glycerol 3-phosphate) by esterifying an acyl-group to the sn-2 position of the glycerol backbone. PA is then transferred to the inner mitochondrial membrane to continue cardiolipin synthesis. Fourth, magnesium-dependent phosphatidate cytidylyltransferase catalyzes the conversion of PA into CDP-diacylglycerol. Fifth, CDP-diacylglycerol--glycerol-3-phosphate 3-phosphatidyltransferase synthesizes phosphatidylglycerophosphate (PGP). Sixth, phosphatidylglycerophosphatase and protein-tyrosine phosphatase dephosphorylates PGP to form phosphatidylglycerol (PG). Last, cardiolipin synthase catalyzes the synthesis of cardiolipin by transferring a phosphatidyl group from a second CDP-diacylglycerol to PG. It requires a divalent metal cation cofactor.

## References
PMID 16678169, PMID 21173190, PMID 22409430, PMID 18238778, PMID 16460752, PMID 24549054, PMID 7772607, PMID 14702039, PMID 17974005